2702.172 (emmamglass/Gardnerella_Pangenome): Inositol phosphate metabolism
Organism: Gardnerella vaginalis
4 reactions and 1 gene.
The model file names no subsystems; reactions are grouped by the subsystem or pathway that their identifiers have in BiGG, VMH, KEGG or MetaCyc, so a group may be only a fragment of its pathway.
Identifiers like gvg:HMPREF0421_20796 are KEGG genes, often of other species, which seem to stand in for this genome's matching genes.

- Inositol 4-phosphate + H2O => Phosphate + L-Inositol in the cytosol. 1D-myo-Inositol 4-phosphate phosphohydrolase (EC 3.1.3.25), encoded by gvg:HMPREF0421_20796.
- L-Inositol + CDP-diacylglycerol <=> 1-Phosphatidyl-myo-inositol + CMP + H+ in the cytosol. CDPdiacylglycerol:myo-inositol 3-phosphatidyltransferase (EC 2.7.8.11), no gene assigned.
- H2O + 1-Phosphatidyl-myo-inositol <=> H+ + Inositol 1-phosphate + 1,2-Diacyl-sn-glycerol in the cytosol. 1-Phosphatidyl-D-myo-inositol inositolphosphohydrolase (EC 3.1.4.3, 4.6.1.13), no gene assigned.
- Inositol 1-phosphate + H2O => L-Inositol + Phosphate in the cytosol. 1D-myo-Inositol 1-phosphate phosphohydrolase (EC 3.1.3.25), encoded by gvg:HMPREF0421_20796.